Lysine biosynthesis in Staphylococcus aureus subsp. aureus N315
Subsystem of Staphylococcus_aureus_subsp._aureus_N315_GCF_000009645.1 (wupeng1998/PEAR), a genome-scale metabolic model of Staphylococcus aureus subsp. aureus N315. It holds 7 reactions and 8 genes.
The model file names no subsystems; reactions are grouped by the subsystem or pathway that their identifiers have in BiGG, VMH, KEGG or MetaCyc, so a group may be only a fragment of its pathway.

1. 2,3,4,5-tetrahydrodipicolinate:NADP+ 4-oxidoreductase
   H2O + Nicotinamide adenine dinucleotide phosphate + 2,3,4,5-Tetrahydrodipicolinate <=> (2S,4S)-4-Hydroxy-2,3,4,5-tetrahydrodipicolinate + H+ + Nicotinamide adenine dinucleotide phosphate - reduced  (cytosol)
   Genes: WP_000698231.1

2. UDP-N-acetylmuramoyl-L-alanyl-D-glutamyl-meso-2,6-diaminoheptanedioate:D-alanyl-D-alanine ligase(ADP-forming)
   D-Alanyl-D-alanine + ATP + UDP-N-acetylmuramoyl-L-alanyl-D-gamma-glutamyl-meso-2,6-diaminopimelate => ADP + Phosphate + UDP-N-acetylmuramoyl-L-alanyl-D-glutamyl-meso-2,6-diaminopimeloyl-D-alanyl-D-alanine  (cytosol)
   Genes: WP_000611464.1

3. L-aspartate-4-semialdehyde hydro-lyase [adding pyruvate and cyclizing; (2S,4S)-4-hydroxy-2,3,4,5-tetrahydrodipicolinate-forming]
   L-Aspartate 4-semialdehyde + Pyruvate => (2S,4S)-4-Hydroxy-2,3,4,5-tetrahydrodipicolinate + H2O  (cytosol)
   Genes: WP_000149278.1

4. X
   H2O + Succinyl-CoA + 2,3,4,5-Tetrahydrodipicolinate => Coenzyme A + N-Succinyl-2-L-amino-6-oxoheptanedioate  (cytosol)
   Genes: WP_000249839.1

5. L-2,3,4,5-tetrahydrodipicolinate N2-acetyltransferase, EC 2.3.1.-, 2.3.1.89
   Acetyl-CoA + H2O + 2,3,4,5-Tetrahydrodipicolinate => Coenzyme A + N-Acetyl-L-2-amino-6-oxopimelate  (cytosol)
   Genes: WP_000249839.1

6. E N-acetyl-L,L-diaminopimelate aminotransferase, EC 2.6.1.-
   L-Glutamate + N-Acetyl-L-2-amino-6-oxopimelate <=> 2-Oxoglutarate + N6-Acetyl-LL-2,6-diaminoheptanedioate  (cytosol)
   Genes: WP_000777577.1 or WP_000291420.1

7. N-acetyl-L,L-diaminopimelate deacetylase, EC 3.5.1.47
   H2O + N6-Acetyl-LL-2,6-diaminoheptanedioate <=> LL-2,6-Diaminoheptanedioate + Acetate  (cytosol)
   Genes: WP_000887920.1 or WP_001003789.1